One subsystem of AGORA2 Streptococcus agalactiae CCUG 19094, a genome-scale metabolic model of Streptococcus agalactiae CCUG 19094, version 2.01: 477 reactions and 124 genes.

reaction | equation | compartment | EC | gene rule | PMID
Demand for ATP, Cytosolic | ATP + H2O -> ADP + H+ + phosphate | cytosol | - | - | -
DNA replication | -> DNA replication | cytosol | - | SAG0051_RS112440 and (SAG0051_RS112770 or WP_000246611.1) and SAG0051_RS115920 and SAG0051_RS111895 and (SAG0051_RS119265 or WP_001152975.1) and unknown gene and (dnaA [WP_000138202.1] or SAG0051_RS115355) and SAG0051_RS112200 and (WP_000196869.1 or SAG0051_RS117125 or WP_000734875.1) and (gyrB [WP_000134196.1] or SAG0051_RS119380 or QOR44_RS03030 [WP_001106189.1]) and SAG0051_RS120890 and unknown gene and SAG0051_RS113250 and SAG0051_RS118865 and SAG0051_RS117755 and SAG0051_RS118765 and (WP_000221690.1 or SAG0051_RS117630) and SAG0051_RS115360 and (QOR44_RS07790 [WP_000351869.1] or SAG0051_RS117635) and (SAG0051_RS116200 or SAG0051_RS118165 or SAG0051_RS116195 or WP_000609374.1) and SAG0051_RS112435 and (SAG0051_RS114150 or SAG0051_RS119170) and SAG0051_RS112365 | -
Protein biosynthesis | -> Protein biosynthesis | cytosol | - | unknown gene and SAG0051_RS115415 and SAG0051_RS116070 and SAG0051_RS113685 and SAG0051_RS116100 and SAG0051_RS116900 and SAG0051_RS117970 and SAG0051_RS121490 and SAG0051_RS116515 and SAG0051_RS116905 and SAG0051_RS115070 and SAG0051_RS116840 and SAG0051_RS121450 and SAG0051_RS112020 and SAG0051_RS118170 and SAG0051_RS121420 and SAG0051_RS121405 and SAG0051_RS121495 and SAG0051_RS114720 and SAG0051_RS118960 and SAG0051_RS121380 and SAG0051_RS121115 and SAG0051_RS113185 and unknown gene and SAG0051_RS115300 and SAG0051_RS115065 and SAG0051_RS111830 and SAG0051_RS118560 and SAG0051_RS115150 and SAG0051_RS119730 and SAG0051_RS114645 and SAG0051_RS121500 and SAG0051_RS121945 and SAG0051_RS121460 and SAG0051_RS120320 and (SAG0051_RS120885 or fmt [WP_000163893.1]) and SAG0051_RS116025 and SAG0051_RS121425 and SAG0051_RS117980 and SAG0051_RS121415 and SAG0051_RS121470 and SAG0051_RS116830 and SAG0051_RS121375 and SAG0051_RS121475 and SAG0051_RS117975 and SAG0051_RS116780 and (SAG0051_RS118365 or SAG0051_RS121430) and SAG0051_RS121480 and SAG0051_RS121440 and SAG0051_RS118160 and SAG0051_RS120305 and SAG0051_RS121400 and SAG0051_RS117530 and SAG0051_RS114435 and SAG0051_RS121455 and SAG0051_RS115825 and SAG0051_RS116520 and SAG0051_RS119215 and SAG0051_RS121435 and SAG0051_RS115165 and SAG0051_RS118970 and SAG0051_RS121365 and SAG0051_RS118675 and SAG0051_RS115635 and SAG0051_RS121105 and SAG0051_RS115055 and SAG0051_RS120300 and SAG0051_RS121445 and SAG0051_RS121465 and SAG0051_RS115060 and SAG0051_RS121410 and SAG0051_RS117135 and SAG0051_RS118440 and SAG0051_RS121485 and SAG0051_RS120510 and SAG0051_RS118445 and SAG0051_RS115035 | -
RNA transcription | -> RNA transcription | cytosol | - | unknown genes and SAG0051_RS116750 and SAG0051_RS111890 and SAG0051_RS111875 and SAG0051_RS116685 and SAG0051_RS111870 and SAG0051_RS120500 and SAG0051_RS120495 and (WP_000754611.1 or SAG0051_RS114175) and SAG0051_RS121370 and (SAG0051_RS117120 or rpoD [WP_000818341.1]) and SAG0051_RS114320 | -
Boundary reactions, cytosol, leaves the system: 5-deoxyribose; 5-Methylthio-D-ribose; Hydroquinone; Sodium; Biotin; 5-Deoxyadenosine; teichuronic acid (GlcA + GalNac, 45 repeating unit).
Boundary reactions, cytosol, both ways: 4,5-dihydroxy-2,3-pentanedione; Produced biomass; Peptidoglycan polymer (n-1 subunits); Sulfur.
Boundary reactions, extracellular space, both ways: 1-hydroxy S-ibuprofen; 1-hydroxy S-ibuprofen-glucuronide; 1-OH-midazolam-glucuronide; 1-OH-midazolam; meso-2,6-Diaminoheptanedioate; 2-hydroxy-atorvastatin-acid / ortho-hydroxy-atorvastatin acid; 2-hydroxy-atorvastatin-acyl-glucuronide; 2-hydroxy-atorvastatin-lactone / ortho-hydroxy-atorvastatin lactone; 2-hydroxy-atorvastatin-lactone-glucuronide; 2-hydroxy-S-ibuprofen; 2-hydroxy S-ibuprofen-glucuronide; 2-Hydroxycarbamazepine; 2-Hydroxy Carbamazepine Glucuronide; 2-Hydroxymetronidazole; 2-Hydroxymetronidazole Glucuronide; 3-hydroxy S-ibuprofen; 3-hydroxy S-ibuprofen-glucuronide; 3-methoxy-acetaminophen; 3-Hydroxycarbamazepine; 3-Hydroxy Carbamazepine Glucuronide; 3-Hydroxydesloratadine; 3-Hydroxydesloratadine Glucuronide; 3-Hydroxy N-Desethylamiodarone (3-Hydroxy_MDEA) (M8); 3-Hydroxy N-Desethylamiodarone Glucuronide (3-Hydroxy_MDEA_Glc) (M15); 3-Hydroxymorphinan; 3-Hydroxymorphinan O-Glucuronide; 4-Amino-5-hydroxymethyl-2-methylpyrimidine; 4-Dehydroxytempol; 4-Dehydroxytempol 1-O-Glucuronide; 4-OH-midazolam-glucuronide; 4-Hydroxydiclofenac; 4-Hydroxydiclofenac Glucuronide; 4-Hydroxybenzyl Ketoprofen; 4-Hydroxybenzyl Ketoprofen Glucuronide; 4-Hydroxy Levamisole (M1); 4-Hydroxy Levamisole Glucuronide; 4-Hydroxymethamphetamine; 4-Hydroxymethamphetamine Glucuronide; 4-Hydroxypropanolol; 4-Hydroxypropranolol Glucuronide; 4-Hydroxytriazolam; 4-Hydroxy Triazolam Glucuronide; 4-Hydroxyvoriconazole; 4-Hydroxyvoriconazole Glucuronide; 4-OH-midazolam; 5-Hydroxy-Sulfapyridine; 5-Hydroxy-Sulfapyridine-O-Glucuronide; 5-hydroxy-fluvastatin; 5-hydroxy-fluvastatin-glucuronide; 6-beta-OH-gliclazide; 6-beta-OH-gliclazide-glucuronide; 6-hydroxy-fluvastatin; 6-hydroxy-fluvastatin-glucuronide; 7-Aminoclonazepam; 7-beta-OH-gliclazide; 7-beta-OH-gliclazide-glucuronide; 7-hydroxy-Efavirenz; 7-hydroxy-Efavirenz Glucuronide; 8,14-Dihydroxyefavirenz; 8,14-Dihydroxyefavirenz Glucuronide; 8-hydroxy-Efavirenz; 8-hydroxy-Efavirenz Glucuronide; chenodeoxycholate; N-Hydroxylated Phenacetin; N-Hydroxylated Phenacetin Glucuronide; R-6-Hydroxywarfarin; R-6-Hydroxywarfarin Glucuronate; R-7-Hydroxywarfarin; R-7-Hydroxy Warfarin Glucuronate; R-8-Hydroxywarfarin; R-8-Hydroxywarfarin Glucuronate; S-4-Hydroxywarfarin; S-4-Hydroxywarfarin Glucuronate; S-6-Hydroxywarfarin; S-6-Hydroxywarfarin Glucuronate; Acetate; Acetyl 4-Aminobenzoylglycine; Acetyl 4-Aminobenzoylglycine Glucuronide; Acetaldehyde; N-acetyl-D-glucosamine; acetaminophen/ paracetamol; Acetaminophen Glucuronide; Acetaminophen glucuronide; N-acetylneuraminate; (R)-Acetoin; Adenine; Adenosylcobalamin; L-alanine; L-alanyl-L-aspartate; L-alanyl-L-glutamine; L-alanyl-L-glutamate; L-alanylglycine; L-alanyl-L-histidine; L-alanyl-L-leucine; L-alanyl-L-threonine; 4-Hydroxyalprazolam; 4-Hydroxyalprazolam Glucuronide; Alpha-Hydroxyalprazolam; Alpha-Hydroxyalprazolam Glucuronide; Desmethylalfentanil (AM14); Desmethylalfentanil Glucuronide (AM14 Glucuronide); AM1c (cyclosporine); AM1c-glucuronide (cyclosporine); N-(4-Hydroxyphenyl)Propanamide (AM5); N-(4-Hydroxyphenyl)Propanamide Glucuronide (AM5 Glucuronide); Desmethylnoralfentanil (AM6); Desmethylnoralfentanil Glucuronide (AM6 Glucuronide); Amiodarone; Carboxylamiodarone (M12); Carboxylamiodarone Glucuronide (M19); Amiodarone Glucuronide (M16); 4-Aminobenzoylglycine; 4-Aminobenzoylglycine Glucuronide; Oxidation Product Of M3 M6; Amantadine M6 Glucuronide; 7-Amino Nitrozepam; L-arabinose; Arbutin; L-arginine; Arsenobetaine; L-asparagine; L-aspartate; atorvastatin-acid; atorvastatin-acyl-glucuronide / G2; atorvastatin-ether-glucuronide -G1; atorvastatin-lactone; atorvastatin-lactone-ether-glucuronide / G3; (Bis-(P-Hydroxyphenyl)-Pyridyl-2-Methane; Bis-(P-Hydroxy-Phenyl)-Pyridyl-2-Methane Glucuronide; BILR 355; BILR M10; BILR M12; BILR M14; BILR M15; BILR M16; BILR M7; Bosentan; Bosentan Glucuronide; Biotin; benzoate; Benzoic Acid Glucuronide; calcium(2+); S-carboxy ibuprofen; S-carboxy ibuprofen glucuronide; Carbamazepine; Carbamazepine Glucuronide; Cadmium; CD6168; CD6168 Glucuronide; cellobiose.
Boundary reactions, extracellular space, both ways: L-cysteinylglycine; Chloramphenicol; Chloramphenicol 3-Glucuronide; Choline; Cholate; Choline sulfate; Citrate; Chloride; Celecoxib; Carboxycelecoxib; Carboxycelecoxib Glucuronide; Celecoxib Glucuronide; Clopidogrel Carboxylic Acid; Clopidogrel Acyl-Beta-D-Glucuronide; Carbon dioxide; Co2+; L-Carnitine; cerivastatin-M1; cerivastatin-M23; crotonobetaine; Cu2+; cerivastatin-M1-glucuronide; cerivastatin-M23-glucuronide; L-cysteine; Clonazepam; Deaminated Amiodarone (M5); Deaminated Amiodarone Glucuronide (M14); Diclofenac; Diclofenac Acyl Glucuronide; deoxycholic acid; Di-N-Desethylamiodarone (DDEA); Di-N-Desethylamiodarone Glucuronide Conjugate (DDEA_Glc); Desmethylastemizole; Desmethylastemozole Glucuronide; Gemcitabine; 2,2-Difluorodeoxyuridine; glycochenodeoxycholate; 1,4-Dihydroxy-2-naphthoate; Diacetyl; Digoxin; Digoxin 16-Glucuronide; Deleobuvir; Deleobuvir Glucuronide; 5-O-Desmethyl Donepezil; 6-O-Desmethyldonepezil; Donepezil Metabolite M11; Donepezil Metabolite M12; Donepezil Metabolite M13; Donepezil Metabolite M14; Donepezil Metabolite M9; Etravarine Dihydroxylated (M4, M5, M6); Etravarine Dihydroxylated Glucuronide; Dihydroxyvoriconazole; Dihydroxyvoriconazole Glucuronide; 2-deoxy-D-ribose; Dextrorphan; Dextrorphan O-Glucuronide; Efavirenz; Efavirenz Glucuronide; Eltrombopag; Eltrombopag Glucuronide (M2); Eltrombopag M3 (Glucuronide Conjugate); Eltrombopag M4 (Glucuronide Conjugate); Estradiol c; Estriol c; Estrone cytosol; Ethanol; Ezetimibe; Ezetimibe Glucuronide; Fe2+; Fe3+; Ferrichrome; Formate; D-Fructose; fluvastatin; fluvstatin-glucuronide; des-isopropyl-dihydro-fluvastatin-tetranor; des-isopropyl-dihydro-fluvastatin-tetranor-glucuronide; D-Galactose; galactitol; D-Glucosamine; gamma-butyrobetaine; glycocholate; glucuronide-conjugate of 3-methoxy-acetaminophen; D-glucose; D-glucuronate; L-glutamine; Galantamine; Galantamine Glucuronide; L-glutamate; Glycine; Glycyl-L-asparagine; Glycyl-L-aspartate; glycine betaine; Glycerol; Glycerol 3-phosphate; Gly-Cys; Glycyl-L-glutamine; Glycyl-L-glutamate; Glycylleucine; Glycyl-L-methionine; Glycylphenylalanine; Glycylproline; Glycyl-L-tyrosine; Gemfibrozil; Gemfibrozil 1-O-Beta-Glucuronide; Gemfibrozil M1 (4-Ring Hydroxylated Metabolite); Gemfibrozil M2 (Benzyl Alcohol Metabolite); Gemfibrozil M3 (Benzoic Acid Metabolite); M3 Glucuronide; M2 Glucuronide; M1 Glucuronide; glucuronide-thiomethyl-acetaminophen conjugate; proton; Water; Hydrogen sulfide; Hg2+; L-histidine; Hesperetin; Hesperetin 3,7-Diglucuronide; Hesperetin 3-O-Glucuronide (Aglycone Of Hesperidin); Hesperetin 3-O-Sulfate; Hesperetin 3-O-Glucuronide 7-Sulfate; Hesperetin 7-O-Glucuronide (Aglycone Of Hesperidin); Hesperetin 7-O-Sulfate; Hesperetin 7-O-Glucuronide 3-Sulfate; ibuprofen-S; ibuprofen acyl glucuronide; L-isoleucine; Indomethacin; Indomethacin Glucuronide; Indinavir; Indanyl Glucuronide M1; Isosorbide 5-Mononitrate; Isosorbide 5-Mononitrate 2-Beta-D-Glucuronide; potassium; Ketoprofen (2-(3-Benzoylphenyl)Propionic Acid); Ketoprofen Glucuronide; D-lactate; L-lactate; L-leucine; Losartan-E3174/ losartan-M6; Losartan; Losartan-N1-glucuronide; Losartan-M4 (glucuronide derivative); Losartan-N2-glucuronide / Losartan-M7; L-lysine; Maltose; Maltohexaose; maltotriose.
Boundary reactions, extracellular space, both ways: D-Mannose; Midazolam; Midazolam Glucuronide; Midazolam-Glucuronide; D-Methionine; L-methionine; L-methionyl-L-alanine; L-methionine-R-sulfoxide; L-Methionine Sulfoxide; magnesium; Misonidazole; Misonidazole Glucuronide; Mn2+; D-Mannitol; Menaquinone 7; Menaquinone 8; Morphine; Morphine 3-Glucuronide; Morphine 6-Glucuronide; Metronidazole; Metronidazole Beta-D-Glucuronide; Sodium; Nicotinate; Nitrosochloramphenicol; Ammonium; Nisoldipine (M5); Nisoldipine (M5) Glucuronide; Norverapamil; Norverapamil Glucuronide; Nitrazepam, Benzalin, Neozepam; O2; O-Desmethylepigalantamine; O-Desmethylepigalantamine Glucuronide; O-Desmethylgalantamine; O-Desmethylgalantamine Glucuronide; Etravarine Monohydroxylated (M1, M2, M3); Etravarine Monohydroxylated Glucuronide (M7); P-Hydroxyphenobarbital; Phenobarbital O-Glucuronide; Ornithine; Lead; L-phenylalanine; Protoheme; p-hydroxyphenylpropionic acid; 3-(3-Hydroxyphenyl)Propionate Glucuronide; Phenacetin Glucuronide; hydrogenphosphate; (R)-Pantothenate; L-proline; Probenecid; Probenecid Acyl Beta-D-Glucuronide; Prontosil; Prontosil Glucuronide; Propranolol; Propranolol Glucuronide; Paroxetine Mi; Paroxetine Mii; Paroxetine Mii Glucuronide; Paroxetine Mi Glucuronide; Putrescine; pitavastatin; pitavastatin-glucuronide; pullulan (n=1200 repeat units, alpha-1,4 and alph-1,6 bounds); pravastatin; pravastatin glucuronide; Ubiquinone-8; R406; Lactam N-Glucuronide Of R406; R529; Glucuronide R529; Regorafenib; Repaglinide; Repaglinide Acyl-Beta-D-Glucuronide; D-ribose; Riboflavin; SKF 104557 (N-Despropyl Ropinirole); SKF 104557 Carbamyl Glucuronide; SKF 96990; SKF 96990 Glucuronide; Hydroxy Ropinirole; SKF 89124 Glucuronide; rosuvastatin; rosuvastatin-glucuronide; Salicin; Sb-611855 (Intermediate Of M3); Sb_Y (Intermediate Of M4); D-glucitol; SCH 488128; SCH 57871; SCH 57871 Glucuronide; L-serine; Nw 1689 (N-Dealkylated Safinamide); Nw 1689 Acyl Glucuronide; Sulfathiazole; Sulfathiazole Glucuronide; simvastatin-acyl-glucuronide; 2-Sulfamoylacetylphenol; 2-Sulfamoylacetylphenol Glucuronide; simvastatin dihydroxy acid form; SN-38; SN38 glucuronide; sulfate; Spermidine; Sulfinpyrazone; Sulfinpyrazone Glucuronide; Sulfinpyrazone Sulfone; Sulfinpyrazone Sulfone Glucuronide; Sitagliptin; Sitagliptin M3 (Ether Glucuronide Conjugate Of A Hydroxylated Derivative); Sitagliptin M4 (N-Carbomyl Glucuronide Conjugate); Succinate; Sucrose; N-(2-Methyl-3-Chlorophenyl)-Anthranilic Acid; Taurine; taurocholate; taurochenodeoxycholate; Taurodeoxycholic acid; Troglitazone; Troglitazone Glucuronide; Thiamin; L-threonine; thiomethyl-sulphoxide-conjugate-acetaminophen; Tolfenamic Acid; Tolfenamic Acid 1A; Tolfenamic Acid 1B; Tolfenamic Acid 1X; Tolfenamic Acid 2; Tolfenamic Acid 2A; Tolfenamic Acid 3; Tolfenamic Acid 4; N-(2-Hydroxymethyl-3-Chlorophenyl)-Anthranilic Acid; N-(2-Hydroxymethyl-3-Chloro-4-Hydroxyphenyl)-Anthranilic Acid; N-(2-Formyl-3-Chlorophenyl) Anthranilic Acid; N-(2-Methyl-3- Chloro-4-Hydroxyphenyl)-Anthranilic Acid; Tolfenamic Acid M4A; N-(2-Methyl-3-Chloro-5-Hydroxyphenyl)-Anthranilic Acid; Tolfenamic Acid M5A; Tolfenamic Acid M5B; N-(2-Carboxy-3-Chlorophenyl)-Anthranilic Acid; N-(2-Methyl-3-Chloro-4-Metoxyphenyl)-Anthranilic Acid; Telmisartan; Telmisartan Glucuronide; thiomethyl-conjugate-acetaminophen; Tolcapone; Tolcapone N-Acetyl Amino Metabolite; Tolcapone N-Acetyl Amino Glucuronide; Tolcapone Amine Derivative; Tolcapone Amine Glucuronide; Tolcapone 3-Beta-D-Glucuronide; Tempol 1-O-Glucuronide And 4-O-Glucoside.
Boundary reactions, extracellular space, both ways: Tempol 4-O-Glucoside; Tempol 4-O-Glucuronide; Tempol Hydroxylamine; Trehalose; L-tryptophan; thiomethyl-sulphoxide-acetaminophen-glucuronide; L-tyrosine; uracil; Urea; L-valine; Xanthine; Zinc.

Subsystem: Exchange/demand reaction